One subsystem of m_model (jdtibochab/coralme-models), a genome-scale metabolic model of an organism or community that the file does not name: 149 reactions and 64 genes.

1. Ketogluconate transport via diffusion  extracellular to periplasm
   2-Dehydro-D-gluconate [extracellular space] <-> 2-Dehydro-D-gluconate [periplasm]

2. 2DHGLCNkt tpp
   2-Dehydro-D-gluconate [periplasm] + H+ [periplasm] -> H+ [cytosol] + 2-Dehydro-D-gluconate [cytosol]
   Genes: B488_RS04930 or B488_RS01480 or B488_RS00280 or B488_08370 or B488_RS05650

3. DHCINM transport via diffusion  extracellular to periplasm
   3,4-Dihydroxy-trans-cinnamate [extracellular space] <-> 3,4-Dihydroxy-trans-cinnamate [periplasm]

4. DHCINM transport via diffusion   periplasm
   3,4-Dihydroxy-trans-cinnamate [periplasm] <-> 3,4-Dihydroxy-trans-cinnamate [cytosol]

5. 3OXOADPt LPAREN ex RPAREN
   3-Oxoadipate [extracellular space] <-> 3-Oxoadipate [periplasm]

6. 4-Hydroxybenzoate transport (extracellular)
   4-Hydroxybenzoate [extracellular space] <-> 4-Hydroxybenzoate [periplasm]
   Genes: B488_RS00585 or B488_RS06850

7. 4-aminobutyrate transport via diffusion (extracellular to periplasm)
   4-Aminobutanoate [extracellular space] <-> 4-Aminobutanoate [periplasm]

8. 4-aminobutyrate transport in via proton symport (periplasm)
   4-Aminobutanoate [periplasm] + H+ [periplasm] -> H+ [cytosol] + 4-Aminobutanoate [cytosol]

9. Cisaconitat transport via diffusion extracellular to periplasm
   Cis-Aconitate [extracellular space] <-> Cis-Aconitate [periplasm]

10. Acetate transport via diffusion (extracellular to periplasm)
   Acetate [extracellular space] <-> Acetate [periplasm]

11. Acetate reversible transport via proton symport (periplasm)
   Acetate [periplasm] + H+ [periplasm] -> Acetate [cytosol] + H+ [cytosol]
   Genes: B488_RS01830

12. Alpha-ketoglutarate transport via diffusion (extracellular to periplasm)
   2-Oxoglutarate [extracellular space] <-> 2-Oxoglutarate [periplasm]

13. 2-oxoglutarate reversible transport via symport (periplasm)
   2-Oxoglutarate [periplasm] + H+ [periplasm] <-> 2-Oxoglutarate [cytosol] + H+ [cytosol]
   Genes: B488_RS00585 or B488_RS01480

14. L-alanine transport via diffusion (extracellular to periplasm)
   L-Alanine [extracellular space] <-> L-Alanine [periplasm]

15. L-arginine transport via diffusion (extracellular to periplasm)
   L-Arginine [extracellular space] <-> L-Arginine [periplasm]

16. Arginine/ornithine antiporter (periplasm)
   Ornithine [cytosol] + L-Arginine [periplasm] <-> Ornithine [periplasm] + L-Arginine [cytosol]

17. Ornithine transport via diffusion (extracellular to periplasm)
   Ornithine [extracellular space] <-> Ornithine [periplasm]

18. L-arginine transport via ABC system (periplasm), EC 3.6.3.21
   H2O [cytosol] + ATP [cytosol] + L-Arginine [periplasm] -> L-Arginine [cytosol] + H+ [cytosol] + ADP [cytosol] + Phosphate [cytosol]
   Genes: B488_RS02975 and B488_RS02955 or B488_RS04240 or B488_RS05120 and B488_RS02975 or B488_RS02980 and B488_RS02975 and B488_RS02955 or B488_RS04240 and B488_RS04235

19. L-aspartate transport via diffusion (extracellular to periplasm)
   L-Aspartate [extracellular space] <-> L-Aspartate [periplasm]

20. L-aspartate transport via ABC system (periplasm), EC 3.6.3.21
   H2O [cytosol] + L-Aspartate [periplasm] + ATP [cytosol] -> L-Aspartate [cytosol] + H+ [cytosol] + ADP [cytosol] + Phosphate [cytosol]
   Genes: B488_RS04235 and B488_RS04230 and B488_RS04225 and B488_RS04225 or B488_RS02975 and B488_RS02945 or B488_RS02745 or B488_RS02955 or B488_RS04240

21. Aspartate transport via proton symport (2 H) (periplasm)
   L-Aspartate [periplasm] + 2 H+ [periplasm] -> L-Aspartate [cytosol] + 2 H+ [cytosol]
   Genes: B488_RS01830

22. Catechol transport via diffusion  extracellular to periplasm
   Catechol [extracellular space] <-> Catechol [periplasm]
   Genes: B488_RS02960

23. Catechol transport via diffusion   periplasm
   Catechol [periplasm] <-> Catechol [cytosol]
   Genes: B488_RS02960

24. Choline transport via diffusion (extracellular to periplasm)
   Choline [extracellular space] <-> Choline [periplasm]

25. Choline transport via ABC system (periplasm)
   H2O [cytosol] + Choline [periplasm] + ATP [cytosol] -> Choline [cytosol] + H+ [cytosol] + ADP [cytosol] + Phosphate [cytosol]
   Genes: B488_RS05250 and B488_RS01615 or B488_RS05120 or B488_RS05245 or B488_RS05590 or B488_RS06135 or B488_RS06325

26. CHOLS LPAREN ex RPAREN
   Choline sulfate [extracellular space] <-> Choline sulfate [periplasm]
   Genes: B488_RS02875

27. Citrate transport via diffusion (extracellular to periplasm)
   Citrate [extracellular space] <-> Citrate [periplasm]

28. Citrate proton symport periplasm
   Citrate [periplasm] + H+ [periplasm] <-> H+ [cytosol] + Citrate [cytosol]
   Genes: B488_RS00585 or B488_RS01480

29. CO2 transport via diffusion (extracellular to periplasm)
   CO2 [extracellular space] <-> CO2 [periplasm]

30. CO2 transporter via diffusion (periplasm)
   CO2 [periplasm] <-> CO2 [cytosol]

31. Cobalt (Co+2) transport via diffusion (extracellular to periplasm)
   Co2+ [extracellular space] <-> Co2+ [periplasm]
   Genes: B488_11490

32. Cobalt transport in via permease (no H+)
   Co2+ [periplasm] -> Co2+ [cytosol]

33. Conyferyl alcohol transport via diffusion  extracellular to periplasm
   Coniferol [extracellular space] <-> Coniferol [periplasm]

34. Conyferyl alcohol transport via diffusion   periplasm
   Coniferol [periplasm] <-> Coniferol [cytosol]

35. L-carnitine transport via ABC system (periplasm)
   H2O [cytosol] + ATP [cytosol] + L-Carnitine [periplasm] -> L-Carnitine [cytosol] + H+ [cytosol] + ADP [cytosol] + Phosphate [cytosol]
   Genes: B488_RS05245 and B488_RS05120 and B488_RS05250 or B488_RS05590 or B488_RS04240

36. L-cysteine transport via diffusion (extracellular to periplasm)
   L-Cysteine [extracellular space] <-> L-Cysteine [periplasm]

37. L-cysteine uptake via ABC system (periplasm), EC 3.6.3.21
   H2O [cytosol] + ATP [cytosol] + L-Cysteine [periplasm] -> L-Cysteine [cytosol] + H+ [cytosol] + ADP [cytosol] + Phosphate [cytosol]
   Genes: B488_RS00805

38. Decanoate transport via diffusion (extracellular to periplasm)
   Decanoate (n-C10:0) [extracellular space] <-> Decanoate (n-C10:0) [periplasm]

39. Fatty acid (dodecanoate) transport via facilitated irreversible diffusion (extracellular to periplasm)
   Dodecanoate (n-C12:0) [extracellular space] <-> Dodecanoate (n-C12:0) [periplasm]

40. D-lactate transport via diffusion (extracellular to periplasm)
   D-Lactate [extracellular space] <-> D-Lactate [periplasm]

41. D-lactate transport via proton symport (periplasm)
   H+ [periplasm] + D-Lactate [periplasm] <-> D-Lactate [cytosol] + H+ [cytosol]

42. Ethanesulfonate transport via diffusion (extracellular to periplasm)
   Ethanesulfonate [extracellular space] <-> Ethanesulfonate [periplasm]

43. Ethanesulfonate transport via ABC system (periplasm)
   H2O [cytosol] + ATP [cytosol] + Ethanesulfonate [periplasm] -> Ethanesulfonate [cytosol] + H+ [cytosol] + ADP [cytosol] + Phosphate [cytosol]
   Genes: B488_RS05590 and B488_RS05125 and B488_RS02915

44. Iron (II) transport via ABC system
   H2O [cytosol] + ATP [cytosol] + Fe2+ [extracellular space] -> Fe2+ [cytosol] + H+ [cytosol] + ADP [cytosol] + Phosphate [cytosol]
   Genes: B488_RS04240 or B488_RS05245 or B488_RS05445 or B488_RS05590

45. Iron  II  transport
   Fe2+ [extracellular space] <-> Fe2+ [cytosol]

46. Ferulate transport via diffusion  extracellular to periplasm
   Ferulate [extracellular space] <-> Ferulate [periplasm]
   Genes: B488_RS04985 or B488_RS06325

47. Ferulate transport via diffusion   periplasm
   Ferulate [periplasm] <-> Ferulate [cytosol]
   Genes: B488_RS04985 or B488_RS06325

48. Fumarate transport via diffusion (extracellular to periplasm)
   Fumarate [extracellular space] <-> Fumarate [periplasm]
   Genes: B488_RS02205

49. Fumarate transport via proton symport (2 H) (periplasm)
   Fumarate [periplasm] + 2 H+ [periplasm] -> Fumarate [cytosol] + 2 H+ [cytosol]
   Genes: B488_RS05930

50. Gallate outer membrane porin transport
   Gallic acid [extracellular space] <-> Gallic acid [periplasm]

51. GAproton symport transport
   H+ [periplasm] + Gallic acid [periplasm] <-> Gallic acid [cytosol] + H+ [cytosol]

52. D-gluconate transport via diffusion (extracellular to periplasm)
   D-Gluconate [extracellular space] <-> D-Gluconate [periplasm]

53. D-gluconate transport via proton symport, reversible (periplasm)
   D-Gluconate [periplasm] + H+ [periplasm] <-> D-Gluconate [cytosol] + H+ [cytosol]
   Genes: B488_RS05255

54. D-glucose transport via ABC system (periplasm), EC 3.6.3.17
   H2O [cytosol] + ATP [cytosol] + D-Glucose [periplasm] -> H+ [cytosol] + ADP [cytosol] + D-Glucose [cytosol] + Phosphate [cytosol]
   Genes: B488_RS04240 or B488_RS05245

55. L-glutamate transport via diffusion (extracellular to periplasm)
   L-Glutamate [extracellular space] <-> L-Glutamate [periplasm]

56. L-glutamate transport via ABC system (periplasm), EC 3.6.3.21
   H2O [cytosol] + ATP [cytosol] + L-Glutamate [periplasm] -> L-Glutamate [cytosol] + H+ [cytosol] + ADP [cytosol] + Phosphate [cytosol]
   Genes: B488_RS05230

57. Na+/glutamate symport (periplasm)
   Sodium [periplasm] + L-Glutamate [periplasm] -> L-Glutamate [cytosol] + Sodium [cytosol]
   Genes: B488_05430

58. Glyceraldehyde transport via diffusion (extracellular to periplasm)
   D-Glyceraldehyde [extracellular space] <-> D-Glyceraldehyde [periplasm]
   Genes: B488_RS05475 or B488_RS05855

59. Glycine betaine transport via diffusion (extracellular to periplasm)
   Glycine betaine [extracellular space] <-> Glycine betaine [periplasm]

60. Glycolate transport via diffusion (extracellular to periplasm)
   Glycolate [extracellular space] <-> Glycolate [periplasm]
   Genes: B488_RS03560 or B488_RS03575 or B488_11040 or B488_RS03560 or B488_RS03575 or B488_11040

61. Glycolate transport via proton symport, reversible (periplasm)
   Glycolate [periplasm] + H+ [periplasm] <-> Glycolate [cytosol] + H+ [cytosol]
   Genes: B488_RS03560 or B488_RS03575 or B488_11040 or B488_RS03560 or B488_RS03575 or B488_11040

62. Glycerol transport via diffusion (extracellular to periplasm)
   Glycerol [extracellular space] <-> Glycerol [periplasm]

63. Glycine transport via diffusion (extracellular to periplasm)
   Glycine [extracellular space] <-> Glycine [periplasm]

64. Glycine transport via ABC system
   H2O [cytosol] + ATP [cytosol] + Glycine [periplasm] <-> H+ [cytosol] + ADP [cytosol] + Phosphate [cytosol] + Glycine [cytosol]
   Genes: B488_RS04235 and B488_RS02945 or B488_RS04225 and B488_RS04230 and B488_RS01375 or B488_RS01615 or B488_RS02745 or B488_RS02955 or B488_RS04240 or B488_RS05120 or B488_RS05445 or B488_RS06135

65. H2O transport via diffusion (extracellular to periplasm)
   H2O [extracellular space] <-> H2O [periplasm]

66. H2O transport via diffusion (periplasm)
   H2O [periplasm] <-> H2O [cytosol]

67. Hydrogen transport via diffusion (extracellular to periplasm)
   Hydrogen [extracellular space] <-> Hydrogen [periplasm]

68. Hydrogen transport diffusion (periplasm)
   Hydrogen [periplasm] <-> Hydrogen [cytosol]

69. Bicarbonate transport (Na/HCO3 cotransport)
   Sodium [extracellular space] + Bicarbonate [extracellular space] <-> Bicarbonate [cytosol] + Sodium [cytosol]
   Genes: B488_RS06165

70. Hexadecanoate transport via facilitated irreversible diffusion (extracellular to periplasm)
   Hexadecanoate (n-C16:0) [extracellular space] <-> Hexadecanoate (n-C16:0) [periplasm]

71. L-histidine transport via diffusion (extracellular to periplasm)
   L-Histidine [extracellular space] <-> L-Histidine [periplasm]
   Genes: B488_RS07025

72. L-histidine transport via ABC system (periplasm), EC 3.6.3.21
   H2O [cytosol] + L-Histidine [periplasm] + ATP [cytosol] -> L-Histidine [cytosol] + H+ [cytosol] + ADP [cytosol] + Phosphate [cytosol]
   Genes: B488_RS04235 and B488_RS05125 and B488_RS04230

73. Hexanoate transport via diffusion (extracellular to periplasm)
   Hexanoate (n-C6:0) [extracellular space] <-> Hexanoate (n-C6:0) [periplasm]
   Genes: B488_RS04785 and B488_RS06515 and B488_RS04830 and B488_RS06270

74. Proton transport via diffusion (extracellular to periplasm)
   H+ [extracellular space] <-> H+ [periplasm]

75. Citrate transport via diffusion extracellular to periplasm
   Isocitrate [extracellular space] <-> Isocitrate [periplasm]
   Genes: B488_RS00585 and B488_RS02555

76. ICITt kt
   Isocitrate [periplasm] + H+ [periplasm] <-> Isocitrate [cytosol] + H+ [cytosol]
   Genes: B488_RS00585

77. L-isoleucine transport via diffusion (extracellular to periplasm)
   L-Isoleucine [extracellular space] <-> L-Isoleucine [periplasm]

78. L-isoleucine transport via ABC system (periplasm)
   H2O [cytosol] + L-Isoleucine [periplasm] + ATP [cytosol] -> L-Isoleucine [cytosol] + H+ [cytosol] + ADP [cytosol] + Phosphate [cytosol]
   Genes: B488_RS03650

79. Isethionate transport via diffusion (extracellular to periplasm)
   Isethionic acid [extracellular space] <-> Isethionic acid [periplasm]

80. Isethionate transport via ABC system (periplasm)
   H2O [cytosol] + ATP [cytosol] + Isethionic acid [periplasm] -> Isethionic acid [cytosol] + H+ [cytosol] + ADP [cytosol] + Phosphate [cytosol]
   Genes: B488_RS05590

81. L-leucine transport via diffusion (extracellular to periplasm)
   L-Leucine [extracellular space] <-> L-Leucine [periplasm]

82. L-leucine transport via ABC system (periplasm)
   ATP [cytosol] + H2O [cytosol] + L-Leucine [periplasm] -> L-Leucine [cytosol] + H+ [cytosol] + ADP [cytosol] + Phosphate [cytosol]
   Genes: B488_RS05040

83. L-lactate transport via diffusion (extracellular to periplasm)
   L-Lactate [extracellular space] <-> L-Lactate [periplasm]

84. L-lactate reversible transport via proton symport (periplasm)
   H+ [periplasm] + L-Lactate [periplasm] <-> L-Lactate [cytosol] + H+ [cytosol]

85. Malate transport via diffusion (extracellular to periplasm)
   L-Malate [extracellular space] <-> L-Malate [periplasm]

86. Malate transport via proton symport (2 H) (periplasm)
   L-Malate [periplasm] + 2 H+ [periplasm] -> L-Malate [cytosol] + 2 H+ [cytosol]
   Genes: B488_RS05340

87. L-methionine transport via diffusion (extracellular to periplasm)
   L-Methionine [extracellular space] <-> L-Methionine [periplasm]

88. L-methionine transport via ABC system (periplasm)
   H2O [cytosol] + L-Methionine [periplasm] + ATP [cytosol] -> ADP [cytosol] + H+ [cytosol] + L-Methionine [cytosol] + Phosphate [cytosol]
   Genes: B488_RS05120 and B488_RS05125 and B488_RS05130 or B488_RS04240

89. Methanesulfonate transport via diffusion (extracellular to periplasm)
   Methanesulfonate [extracellular space] <-> Methanesulfonate [periplasm]

90. Methanesulfonate transport via ABC system (periplasm)
   H2O [cytosol] + ATP [cytosol] + Methanesulfonate [periplasm] -> Methanesulfonate [cytosol] + H+ [cytosol] + ADP [cytosol] + Phosphate [cytosol]
   Genes: B488_RS04915

91. Xylt1
   M-Xylene [extracellular space] <-> M-Xylene [periplasm]

92. XYLtpp
   M-Xylene [periplasm] <-> M-Xylene [cytosol]

93. Nicotinic acid transport via diffusion (extracellular to periplasm)
   Nicotinate [extracellular space] <-> Nicotinate [periplasm]

94. Nicotinic acid transport via proton symport  periplasm
   H+ [periplasm] + Nicotinate [periplasm] <-> H+ [cytosol] + Nicotinate [cytosol]

95. Sodium proton antiporter (H:NA is 1.5) (periplasm)
   2 Sodium [cytosol] + 3 H+ [periplasm] -> 2 Sodium [periplasm] + 3 H+ [cytosol]
   Genes: B488_RS06850 or B488_RS04835

96. Sodium proton antiporter (H:NA is 2) (periplasm)
   Sodium [cytosol] + 2 H+ [periplasm] -> Sodium [periplasm] + 2 H+ [cytosol]
   Genes: B488_RS01915

97. Sodium transport via diffusion (extracellular to periplasm)
   Sodium [extracellular space] <-> Sodium [periplasm]

98. Ammonia transport via diffusion (extracellular to periplasm)
   Ammonium [extracellular space] <-> Ammonium [periplasm]

99. Ammonia reversible transport (periplasm)
   Ammonium [periplasm] <-> Ammonium [cytosol]

100. Nickel transport via diffusion (extracellular to periplasm)
   Nickel [extracellular space] <-> Nickel [periplasm]

101. Nickel transport via ABC system (uptake, periplasm), EC 3.6.3.24
   H2O [cytosol] + ATP [cytosol] + Nickel [periplasm] -> Nickel [cytosol] + H+ [cytosol] + ADP [cytosol] + Phosphate [cytosol]
   Genes: B488_RS01620

102. Nitrite transport via diffusion (extracellular to periplasm)
   Nitrite [extracellular space] <-> Nitrite [periplasm]

103. Nitrite transport in via proton symport, reversible (periplasm)
   H+ [periplasm] + Nitrite [periplasm] <-> H+ [cytosol] + Nitrite [cytosol]
   Genes: B488_RS03265

104. Oxygen transport via diffusion (extracellular to periplasm)
   O2 [extracellular space] <-> O2 [periplasm]

105. O2 transport via diffusion (periplasm)
   O2 [periplasm] <-> O2 [cytosol]

106. Octanoate transport via diffusion (extracellular to periplasm)
   Octanoate (n-C8:0) [extracellular space] <-> Octanoate (n-C8:0) [periplasm]

107. Pentasulfonate transport via diffusion  extracellular to periplasm
   Pentanesulfonate [extracellular space] <-> Pentanesulfonate [periplasm]
   Genes: B488_RS05590

108. Pentso3abcpp
   Pentanesulfonate [periplasm] + H2O [cytosol] + ATP [cytosol] -> Pentanesulfonate [cytosol] + H+ [cytosol] + ADP [cytosol] + Phosphate [cytosol]
   Genes: B488_RS05590

109. L-phenylalanine transport via diffusion (extracellular to periplasm)
   L-Phenylalanine [extracellular space] <-> L-Phenylalanine [periplasm]

110. L-phenylalanine reversible transport via proton symport (periplasm)
   L-Phenylalanine [periplasm] + H+ [periplasm] <-> H+ [cytosol] + L-Phenylalanine [cytosol]

111. Phosphate reversible transport via symport (periplasm)
   Phosphate [periplasm] + H+ [periplasm] <-> Phosphate [cytosol] + H+ [cytosol]

112. Phosphate transport via diffusion (extracellular to periplasm)
   Phosphate [extracellular space] <-> Phosphate [periplasm]

113. Phosphate transport via ABC system (uptake, periplasm), EC 3.6.3.27
   H2O [cytosol] + ATP [cytosol] + Phosphate [periplasm] -> H+ [cytosol] + ADP [cytosol] + 2 Phosphate [cytosol]
   Genes: B488_RS01830

114. L-proline transport via diffusion (extracellular to periplasm)
   L-Proline [extracellular space] <-> L-Proline [periplasm]

115. Putrescine transport via diffusion (extracellular to periplasm)
   Putrescine [extracellular space] <-> Putrescine [periplasm]

116. Putrescine transport via ABC system (periplasm), EC 3.6.3.31
   H2O [cytosol] + ATP [cytosol] + Putrescine [periplasm] -> H+ [cytosol] + ADP [cytosol] + Putrescine [cytosol] + Phosphate [cytosol]
   Genes: B488_RS05225

117. P Xylt1
   P-methyltoluene [extracellular space] <-> P-methyltoluene [periplasm]

118. P XYLtpp
   P-methyltoluene [periplasm] <-> P-methyltoluene [cytosol]

119. Quinate transport via diffusion (extracellular to periplasm)
   Quinate [extracellular space] <-> Quinate [periplasm]

120. Quinateproton symport transport
   Quinate [periplasm] + H+ [periplasm] <-> Quinate [cytosol] + H+ [cytosol]

121. Ribose transport via diffusion (extracellular to periplasm)
   D-Ribose [extracellular space] <-> D-Ribose [periplasm]

122. D-ribose transport via ABC system (periplasm), EC 3.6.3.17
   H2O [cytosol] + ATP [cytosol] + D-Ribose [periplasm] -> H+ [cytosol] + ADP [cytosol] + Phosphate [cytosol] + D-Ribose [cytosol]
   Genes: B488_RS05590 or B488_RS02745 or B488_RS05120

123. Ribokinase, EC 2.7.1.15
   ATP + D-Ribose <-> Alpha-D-Ribose 5-phosphate + H+ + ADP  (cytosol)

124. L-serine transport via diffusion (extracellular to periplasm)
   L-Serine [extracellular space] <-> L-Serine [periplasm]

125. L-serine reversible transport via proton symport (periplasm)
   L-Serine [periplasm] + H+ [periplasm] <-> L-Serine [cytosol] + H+ [cytosol]

126. Sulfate transport via sodium symport
   2 Sodium [extracellular space] + Sulfate [extracellular space] <-> Sulfate [cytosol] + 2 Sodium [cytosol]

127. Sulfate transport via diffusion (extracellular to periplasm)
   Sulfate [extracellular space] <-> Sulfate [periplasm]

128. Spermidine transport via diffusion (extracellular to periplasm)
   Spermidine [extracellular space] <-> Spermidine [periplasm]

129. Spermidine transport via ABC system (periplasm), EC 3.6.3.31
   ATP [cytosol] + H2O [cytosol] + Spermidine [periplasm] -> Spermidine [cytosol] + H+ [cytosol] + ADP [cytosol] + Phosphate [cytosol]
   Genes: B488_RS02105

130. Succinate transport via diffusion (extracellular to periplasm)
   Succinate [extracellular space] <-> Succinate [periplasm]

131. Succinate transport via proton symport (2 H) (periplasm)
   Succinate [periplasm] + 2 H+ [periplasm] -> Succinate [cytosol] + 2 H+ [cytosol]
   Genes: B488_RS01830

132. T4HCINNM transport via diffusion  extracellular to periplasm
   Trans 4 Hydroxycinnamate [extracellular space] <-> Trans 4 Hydroxycinnamate [periplasm]

133. T4HCINNM transport via diffusion  periplasm
   Trans 4 Hydroxycinnamate [periplasm] <-> Trans 4 Hydroxycinnamate [cytosol]

134. Taurine transport via diffusion (extracellular to periplasm)
   Taurine [extracellular space] <-> Taurine [periplasm]

135. Taurine transport via ABC system (periplasm), EC 3.6.3.36
   H2O [cytosol] + ATP [cytosol] + Taurine [periplasm] -> Taurine [cytosol] + H+ [cytosol] + ADP [cytosol] + Phosphate [cytosol]
   Genes: B488_RS05590

136. L-threonine transport via diffusion (extracellular to periplasm)
   L-Threonine [extracellular space] <-> L-Threonine [periplasm]

137. L-threonine transport via ABC system (periplasm)
   H2O [cytosol] + ATP [cytosol] + L-Threonine [periplasm] -> H+ [cytosol] + ADP [cytosol] + L-Threonine [cytosol] + Phosphate [cytosol]
   Genes: B488_RS01450

138. Toluene  outer membrane porin transport
   Toluene [extracellular space] <-> Toluene [periplasm]

139. Toluene transport via diffusion
   Toluene [periplasm] <-> Toluene [cytosol]

140. Thiosulfate transport via diffusion (extracellular to periplasm)
   Thiosulfate [extracellular space] <-> Thiosulfate [periplasm]

141. Tetradecanoate transport via facilitated irreversible diffusion (extracellular to periplasm)
   Tetradecanoate (n-C14:0) [extracellular space] <-> Tetradecanoate (n-C14:0) [periplasm]

142. L-tyrosine transport via diffusion (extracellular to periplasm)
   L-Tyrosine [extracellular space] <-> L-Tyrosine [periplasm]

143. L-tyrosine reversible transport via proton symport (periplasm)
   L-Tyrosine [periplasm] + H+ [periplasm] <-> H+ [cytosol] + L-Tyrosine [cytosol]

144. L-valine transport via diffusion (extracellular to periplasm)
   L-Valine [extracellular space] <-> L-Valine [periplasm]

145. L-valine transport via ABC system (periplasm)
   H2O [cytosol] + ATP [cytosol] + L-Valine [periplasm] -> H+ [cytosol] + ADP [cytosol] + Phosphate [cytosol] + L-Valine [cytosol]
   Genes: B488_RS03565 and B488_RS06850

146. Vanillin transport via diffusion  extracellular to periplasm
   Vanillin [extracellular space] <-> Vanillin [periplasm]
   Genes: B488_RS06850 or B488_RS025550

147. Vanillinproton symport transport
   H+ [periplasm] + Vanillin [periplasm] <-> Vanillin [cytosol] + H+ [cytosol]
   Genes: B488_RS06850 or B488_RS025550

148. Vanillate transport via diffusion  extracellular to periplasm
   Vanillate [extracellular space] <-> Vanillate [periplasm]
   Genes: B488_RS06850 or B488_RS025550

149. Vanillateproton symport transport
   Vanillate [periplasm] + H+ [periplasm] <-> Vanillate [cytosol] + H+ [cytosol]
   Genes: B488_RS06850 or B488_RS025550

Genes: B488_RS04930, B488_RS01480, B488_RS00280, B488_08370, B488_RS05650, B488_RS00585, B488_RS06850, B488_RS01830, B488_RS02975, B488_RS02955, B488_RS04240, B488_RS05120, B488_RS02980, B488_RS04235, B488_RS04230, B488_RS04225, B488_RS02945, B488_RS02745, B488_RS02960, B488_RS05250, B488_RS01615, B488_RS05245, B488_RS05590, B488_RS06135, B488_RS06325, B488_RS02875, B488_11490, B488_RS00805, B488_RS05125, B488_RS02915, B488_RS05445, B488_RS04985, B488_RS05930, B488_RS02205, B488_RS05255, B488_RS05230, B488_05430, B488_RS05475, B488_RS05855, B488_RS03560, B488_RS03575, B488_11040, B488_RS01375, B488_RS06165, B488_RS07025, B488_RS04785, B488_RS06515, B488_RS04830, B488_RS06270, B488_RS02555, B488_RS03650, B488_RS05040, B488_RS05340, B488_RS05130, B488_RS04915, B488_RS04835, B488_RS01915, B488_RS01620, B488_RS03265, B488_RS05225, B488_RS02105, B488_RS01450, B488_RS03565, B488_RS025550

Subsystem: Transport